Citric Acid Cycle in an organism or community that the file does not name
Subsystem of SRR9222398.asm1 (Gibbons-Lab/2021_microbiome_course_data), a genome-scale metabolic model of an organism or community that the file does not name. It holds 9 reactions and 14 genes.
The model file names no subsystems; reactions are grouped by the subsystem or pathway that their identifiers have in BiGG, VMH, KEGG or MetaCyc, so a group may be only a fragment of its pathway.

1. Fumarase (FUM), EC 4.2.1.2
   Fumarate + H2O <-> L-Malate  (cytosol)
   Genes: k141_9_56 or (k141_9_56 and k141_9_57)

2. Malate dehydrogenase (MDH), EC 1.1.1.299, 1.1.1.37
   L-Malate + NAD+ <-> H+ + NADH + Oxaloacetate  (cytosol)
   Genes: k141_26_90 or k141_62_4

3. Citrate synthase (CS), EC 2.3.3.1, 2.3.3.16, 2.3.3.3
   Acetyl-CoA + H2O + Oxaloacetate -> Citrate + CoA + H+  (cytosol)
   Genes: k141_24_26 or k141_59_23

4. Aconitate hydratase (ACONT), EC 4.2.1.3
   Citrate <-> Isocitrate  (cytosol)
   Genes: k141_57_36 or (k141_129_11 and k141_129_12)

5. Aconitase (half-reaction B, Isocitrate hydro-lyase) (ACONTb), EC 4.2.1.3
   Cis-Aconitate + H2O <-> Isocitrate  (cytosol)
   Genes: k141_57_36

6. Isocitrate dehydrogenase (NADP) (ICDHyr), EC 1.1.1.42
   Isocitrate + NADP+ <-> 2-Oxoglutarate + CO2 + NADPH  (cytosol)
   Genes: k141_57_35

7. 2-Oxogluterate dehydrogenase (AKGDH), EC 1.2.1.52, 1.2.4.2, 1.8.1.4, 2.3.1.61
   2-Oxoglutarate + CoA + NAD+ -> CO2 + NADH + Succinyl-CoA  (cytosol)
   Genes: k141_147_6 or k141_74_11

8. Aconitase (half-reaction A, Citrate hydro-lyase) (ACONTa), EC 4.2.1.3
   Citrate <-> Cis-Aconitate + H2O  (cytosol)
   Genes: k141_57_36

9. Succinate dehydrogenase (SUCD1), EC 1.3.5.1
   FADH2 + Fumarate -> FAD + Succinate  (cytosol)
   Genes: k141_140_20 or k141_140_23